Reactions with no subsystem in an organism or community that the file does not name (part 174 of 226)
Subsystem of Universal-model-MNXref-all (YunliEricHsieh/IMIC), a genome-scale metabolic model of an organism or community that the file does not name. It holds 64337 reactions.

47822. MNXR167354_c
   1'-[1,2-diacyl-sn-glycero-3-phospho],3'-[1-acyl,2-(9Z,12Z)-octadecadienoyl-sn-glycero-3-phospho]-glycerol + CoA <-> 1'-[1,2-diacyl-sn-glycero-3-phospho],3'-[1-acyl-sn-glycero-3-phospho]-glycerol + (9Z,12Z)-octadecadienoyl-CoA  (cytosol)

47823. MNXR167355_c
   dodecanoyl-CoA + 1'-[1,2-diacyl-sn-glycero-3-phospho],3'-[1-acyl-sn-glycero-3-phospho]-glycerol <-> 1'-[1,2-diacyl-sn-glycero-3-phospho],3'-[1-acyl,2-dodecanoyl-sn-glycero-3-phospho]-glycerol + CoA  (cytosol)

47824. MNXR167492_c
   octanoyl-CoA + 1'-[1,2-diacyl-sn-glycero-3-phospho],3'-[1-acyl-sn-glycero-3-phospho]-glycerol <-> 1'-[1,2-diacyl-sn-glycero-3-phospho],3'-[1-acyl,2-octanoyl-sn-glycero-3-phospho]-glycerol + CoA  (cytosol)

47825. MNXR167494_c
   hexadecanoyl-CoA + 1'-[1,2-diacyl-sn-glycero-3-phospho],3'-[1-acyl-sn-glycero-3-phospho]-glycerol <-> 1'-[1,2-diacyl-sn-glycero-3-phospho],3'-[1-acyl,2-hexadecanoyl-sn-glycero-3-phospho]-glycerol + CoA  (cytosol)

47826. MNXR168547_c
   1',3'-bis-[1-acyl-sn-glycero-3-phospho]-glycerol + a fatty acid <-> 1'-[1,2-diacyl-sn-glycero-3-phospho],3'-[1-acyl-sn-glycero-3-phospho]-glycerol + H2O  (cytosol)

47827. MNXR167108_c
   1-hexadecanoyl-sn-glycero-3-phospho-(1'-sn-glycerol) + (9Z,12Z)-octadecadienoyl-CoA <-> CoA + 1-hexadecanoyl-2-(9Z,12Z-octadecadienoyl)-sn-glycero-3-phospho-(1'-sn-glycerol)  (cytosol)

47828. MNXR168411_c
   1-hexadecanoyl-2-(9Z,12Z-octadecadienoyl)-sn-glycero-3-phosphocholine + 1-hexadecanoyl-sn-glycero-3-phospho-(1'-sn-glycerol) <-> 1-hexadecanoyl-sn-glycero-3-phosphocholine + 1-hexadecanoyl-2-(9Z,12Z-octadecadienoyl)-sn-glycero-3-phospho-(1'-sn-glycerol)  (cytosol)

47829. MNXR167389_c
   octanoyl-CoA + 1-hexadecanoyl-sn-glycero-3-phosphocholine <-> 1-hexadecanoyl-2-octanoyl-sn-glycero-3-phosphocholine + CoA  (cytosol)

47830. MNXR167390_c
   decanoyl-CoA + 1-hexadecanoyl-sn-glycero-3-phosphocholine <-> 1-hexadecanoyl-2-decanoyl-sn-glycero-3-phosphocholine + CoA  (cytosol)

47831. MNXR167530_c
   1-hexadecanoyl-2-(9Z,12Z-octadecadienoyl)-sn-glycero-3-phosphocholine + N-(acetyl)-sphing-4-enine <-> 1-hexadecanoyl-sn-glycero-3-phosphocholine + 1-(9Z,12Z-octadecadienoyl)-N-acetylsphing-4-enine  (cytosol)

47832. MNXR167557_c
   1-hexadecanoyl-sn-glycero-3-phosphocholine + H2O <-> H(+) + 1-hexadecanoyl-sn-glycero-3-phosphate + choline  (cytosol)

47833. MNXR167111_c
   1-hexadecanoyl-2-(9Z,12Z-octadecadienoyl)-sn-glycero-3-phosphate + CoA <-> 1-hexadecanoyl-sn-glycero-3-phosphate + (9Z,12Z)-octadecadienoyl-CoA  (cytosol)

47834. MNXR168317_c
   1-hexadecanoyl-sn-glycerol + ATP <-> H(+) + ADP + 1-hexadecanoyl-sn-glycero-3-phosphate  (cytosol)

47835. MNXR168410_c
   1-hexadecanoyl-2-(9Z,12Z-octadecadienoyl)-sn-glycero-3-phosphocholine + 1-hexadecanoyl-sn-glycero-3-phosphate <-> 1-hexadecanoyl-sn-glycero-3-phosphocholine + 1-hexadecanoyl-2-(9Z,12Z-octadecadienoyl)-sn-glycero-3-phosphate  (cytosol)

47836. MNXR167811_c
   H(+) + hexadecanoate + sn-glycerol 3-phosphocholine <-> 1-hexadecanoyl-sn-glycero-3-phosphocholine + H2O  (cytosol)

47837. MNXR167875_c
   1-hexadecanoyl-2-(9Z,12Z-octadecadienoyl)-sn-glycero-3-phosphocholine + H2O <-> H(+) + 1-hexadecanoyl-sn-glycero-3-phosphocholine + (9Z,12Z)-octadecadienoate  (cytosol)

47838. MNXR167949_c
   H(+) + 9-hydroperoxy-10E-octadecenoate + 1-hexadecanoyl-sn-glycero-3-phosphocholine <-> 1-hexadecanoyl-2-[9-hydroperoxy-(10E-octadecenoyl)]-sn-glycero-3-phosphocholine + H2O  (cytosol)

47839. MNXR167950_c
   H(+) + 10-hydroperoxy-8E-octadecenoate + 1-hexadecanoyl-sn-glycero-3-phosphocholine <-> 1-hexadecanoyl-2-(10-hydroperoxy-8E-octadecenoyl)-sn-glycero-3-phosphocholine + H2O  (cytosol)

47840. MNXR167951_c
   H(+) + glutarate + 1-hexadecanoyl-sn-glycero-3-phosphocholine <-> 1-hexadecanoyl-2-glutaroyl-sn-glycero-3-phosphocholine + H2O  (cytosol)

47841. MNXR171816_c
   H(+) + hexadecanoate + 2-glutaroyl-sn-glycero-3-phosphocholine <-> 1-hexadecanoyl-2-glutaroyl-sn-glycero-3-phosphocholine + H2O  (cytosol)

47842. MNXR167959_c
   H(+) + propanoate + 1-hexadecanoyl-sn-glycero-3-phosphocholine <-> 1-hexadecanoyl-2-propionyl-sn-glycero-3-phosphocholine + H2O  (cytosol)

47843. MNXR167989_c
   a 1-acyl-2-hexadecanoyl-sn-glycero-3-phospho-(1D-myo-inositol) + sn-glycerol 3-phosphocholine <-> 1-hexadecanoyl-sn-glycero-3-phosphocholine + a 1-acyl-sn-glycero-3-phospho-(1D-myo-inositol)  (cytosol)

47844. MNXR168298_c
   (24S)-hydroxycholesterol + 1-hexadecanoyl-2-(9Z,12Z-octadecadienoyl)-sn-glycero-3-phosphocholine <-> 1-hexadecanoyl-sn-glycero-3-phosphocholine + (24S)-hydroxycholesterol 3-linoleoate  (cytosol)

47845. MNXR168404_c
   1-hexadecanoyl-2-(9Z,12Z-octadecadienoyl)-sn-glycero-3-phosphocholine + 1'-[1,2-di-(9Z,12Z-octadecadienoyl)-sn-glycero-3-phospho]-3'-[1-(9Z,12Z-octadecadienoyl)-sn-glycero-3-phospho]-glycerol <-> 1-hexadecanoyl-sn-glycero-3-phosphocholine + 1',3'-bis-[1,2-di-(9Z,12Z-octadecadienoyl)-sn-glycero-3-phospho]-glycerol  (cytosol)

47846. MNXR168405_c
   1-hexadecanoyl-2-(9Z,12Z-octadecadienoyl)-sn-glycero-3-phosphocholine + 1'-[1,2-di-(9Z,12Z-octadecadienoyl)-sn-glycero-3-phospho]-3'-[2-(9Z,12Z-octadecadienoyl)-sn-glycero-3-phospho]-glycerol <-> 1-hexadecanoyl-sn-glycero-3-phosphocholine + 1',3'-bis-[1,2-di-(9Z,12Z-octadecadienoyl)-sn-glycero-3-phospho]-glycerol  (cytosol)

47847. MNXR168407_c
   1-hexadecanoyl-sn-glycero-3-phosphocholine + 1,2-dioctadecanoyl-sn-glycero-3-phosphocholine <-> 1-hexadecanoyl-2-octadecanoyl-sn-glycero-3-phosphocholine + 1-octadecanoyl-sn-glycero-3-phosphocholine  (cytosol)

47848. MNXR170460_c
   H(+) + N-hexadecanoyl-1,2-di-(9Z-octadecenoyl)-sn-glycero-3-phosphoethanolamine + 2-octadecanoyl-sn-glycero-3-phosphocholine <-> 1-hexadecanoyl-2-octadecanoyl-sn-glycero-3-phosphocholine + 1,2-di-(9Z-octadecenoyl)-sn-glycero-3-phosphoethanolamine  (cytosol)

47849. MNXR170718_c
   H(+) + 1-hexadecanoyl-sn-glycero-3-phosphocholine + octadecanoate <-> 1-hexadecanoyl-2-octadecanoyl-sn-glycero-3-phosphocholine + H2O  (cytosol)

47850. MNXR170719_c
   H(+) + hexadecanoate + 2-octadecanoyl-sn-glycero-3-phosphocholine <-> 1-hexadecanoyl-2-octadecanoyl-sn-glycero-3-phosphocholine + H2O  (cytosol)

47851. MNXR191822_c
   octadecanoyl-CoA + 1-hexadecanoyl-sn-glycero-3-phosphocholine <-> 1-hexadecanoyl-2-octadecanoyl-sn-glycero-3-phosphocholine + CoA  (cytosol)

47852. MNXR191823_c
   octadecanoyl-CoA + 1-Palmitoylglycerophosphocholine <-> H(+) + 1-hexadecanoyl-2-octadecanoyl-sn-glycero-3-phosphocholine + CoA  (cytosol)

47853. MNXR170244_c
   H(+) + CMP + 1,2-di-(9Z-octadecenoyl)-sn-glycero-3-phosphoethanolamine <-> CDP-ethanolamine + 1,2-di-(9Z-octadecenoyl)-sn-glycerol  (cytosol)

47854. MNXR156278_c
   1,2-Diacyl-sn-glycerol(18:0/18:3(6Z,9Z,12Z)) + CDP-ethanolamine <-> Phosphatidylethanolamine(18:0/18:3(6Z,9Z,12Z)) + CMP  (cytosol)

47855. MNXR161022_c
   Phosphatidylethanolamine(18:0/18:3(6Z,9Z,12Z)) + H2O <-> (6Z,9Z,12Z)-octadecatrienoate + 1-octadecanoyl-sn-glycero-3-phosphoethanolamine  (cytosol)

47856. MNXR167986_c
   10R-hydroperoxy-(6Z,8E,12Z)-octadecatrienoate <-> (6Z,9Z,12Z)-octadecatrienoate + O2  (cytosol)

47857. MNXR176133_c
   (9Z,12Z)-octadecadienoate + a reduced unknown two electron carrier + O2 <-> (6Z,9Z,12Z)-octadecatrienoate + Acceptor + 2 H2O  (cytosol)

47858. MNXR176134_c
   (9Z,12Z)-octadeca-9,12-dien-6-ynoic acid + Acceptor + 2 H2O <-> a reduced unknown two electron carrier + (6Z,9Z,12Z)-octadecatrienoate + O2  (cytosol)

47859. MNXR175377_c
   a reduced unknown two electron carrier + crotonobetainyl-CoA <-> gamma-butyrobetainyl-CoA + Acceptor  (cytosol)

47860. MNXR175392_c
   L-sorbopyranose + a reduced unknown two electron carrier <-> D-sorbitol + Acceptor  (cytosol)

47861. MNXR176260_c
   a reduced unknown two electron carrier + L-xylo-3-hexulose <-> D-sorbitol + Acceptor  (cytosol)

47862. MNXR178399_c
   MONOMER-56 <-> PD00283 + D-sorbitol  (cytosol)

47863. MNXR180986_c
   beta-D-glucose + beta-D-fructose <-> D-glucono-1,5-lactone + D-sorbitol  (cytosol)

47864. MNXR175989_c
   aldehydo-D-glucose + Acceptor <-> a reduced unknown two electron carrier + D-glucono-1,5-lactone  (cytosol)

47865. MNXR175420_c
   a reduced unknown two electron carrier + ecdysone + O2 <-> 20-hydroxyecdysone + Acceptor + H2O  (cytosol)

47866. MNXR183859_c
   2 an oxidized adrenodoxin + 20-hydroxyecdysone + H2O <-> ecdysone + O2 + 2 a reduced adrenodoxin  (cytosol)

47867. MNXR118898_c
   H(+) + ecdysone 22-phosphate + ADP <-> ATP + ecdysone  (cytosol)

47868. MNXR151250_c
   2 H(+) + ecdysone + phosphate <-> Ecdysone 22-phosphate + H2O  (cytosol)

47869. MNXR151251_c
   ecdysone 22-phosphate + H2O <-> ecdysone + phosphate  (cytosol)

47870. MNXR172744_c
   H(+) + 3-dehydroecdysone + NADPH <-> NADP(+) + ecdysone  (cytosol)

47871. MNXR169986_c
   H(+) + 5alpha-dihydrotestosterone 17-O-(beta-D-glucuronate) + NADPH <-> 3alpha-hydroxy-5alpha-androstane 17-O-(beta-D-glucuronate) + NADP(+)  (cytosol)

47872. MNXR169988_c
   H(+) + 5alpha-dihydrotestosterone sulfate + NADPH <-> NADP(+) + (3beta,5alpha,17beta)-3-hydroxyandrostan-17-yl sulfate  (cytosol)

47873. MNXR169990_c
   (3beta,5alpha,17beta)-3-hydroxy-androstan-17-yl sulfate + NADP(+) <-> H(+) + 5alpha-dihydrotestosterone sulfate + NADPH  (cytosol)

47874. MNXR162509_c
   H(+) + sulfate + 17beta-hydroxy-5alpha-androstan-3-one <-> 5alpha-dihydrotestosterone sulfate + H2O  (cytosol)

47875. MNXR95058_c
   H(+) + adenosine 3',5'-bisphosphate + 5alpha-dihydrotestosterone sulfate <-> 3'-phosphoadenylyl sulfate + 17beta-hydroxy-5alpha-androstan-3-one  (cytosol)

47876. MNXR190488_c
   adenosine 5'-phosphosulfate + ATP <-> H(+) + 3'-phosphoadenylyl sulfate + ADP  (cytosol)

47877. MNXR190738_c
   adenosine 5'-phosphosulfate + phosphate <-> 3'-phosphoadenylyl sulfate + H2O  (cytosol)

47878. MNXR190942_c
   H(+) + adenosine 3',5'-bisphosphate + dopamine 3-O-sulfate <-> 3'-phosphoadenylyl sulfate + dopamine  (cytosol)

47879. MNXR191317_c
   adenosine 3',5'-bisphosphate + Sinalbin <-> 3'-phosphoadenylyl sulfate + p-Hydroxybenzyldesulphoglucosinolate  (cytosol)

47880. MNXR191318_c
   H(+) + adenosine 3',5'-bisphosphate + sinalbin <-> 3'-phosphoadenylyl sulfate + p-Hydroxybenzyldesulphoglucosinolate  (cytosol)

47881. MNXR191706_c
   adenosine 3',5'-bisphosphate + N-acyl-1-beta-D-(3-O-sulfo)-galactosyl-sphing-4-enine <-> 3'-phosphoadenylyl sulfate + a beta-D-galactosyl-N-acylsphingosine  (cytosol)

47882. MNXR191707_c
   adenosine 3',5'-bisphosphate + N-acyl-1-beta-D-(3-O-sulfo)-galactosyl-sphing-4-enine <-> 3'-phosphoadenylyl sulfate + a beta-D-galactosyl-(1<->1')-N-acylsphing-4-enine  (cytosol)

47883. MNXR194627_c
   H(+) + adenosine 3',5'-bisphosphate + 4-isopropylphenyl sulfate <-> 3'-phosphoadenylyl sulfate + 4-isopropylphenol  (cytosol)

47884. MNXR194628_c
   H(+) + adenosine 3',5'-bisphosphate + bisphenyl A sulfate <-> 3'-phosphoadenylyl sulfate + bisphenol A  (cytosol)

47885. MNXR194829_c
   adenosine 3',5'-bisphosphate + 24-Epiteasterone-22-O-sulfate <-> 3'-phosphoadenylyl sulfate + 24-Epiteasterone  (cytosol)

47886. MNXR194848_c
   2 H(+) + 2 adenosine 3',5'-bisphosphate + (24S)-hydroxycholesterol 3,24-disulfate <-> (24S)-hydroxycholesterol + 2 3'-phosphoadenylyl sulfate  (cytosol)

47887. MNXR189768_c
   (24S)-hydroxycholesterol + NADP(+) + H2O <-> H(+) + cholesterol + O2 + NADPH  (cytosol)

47888. MNXR177999_c
   ACYL-COA + cholesterol <-> Cholesterol-esters + CoA  (cytosol)

47889. MNXR179511_c
   NADP(+) + 22R-hydroxycholesterol <-> cholesterol + O2 + NADPH  (cytosol)

47890. MNXR182877_c
   cholesterol + Fatty acid <-> Cholesterol ester + H2O  (cytosol)

47891. MNXR182914_c
   cholesterol + 1,2-Diacyl-sn-glycerol <-> Glyceride + Cholesterol ester  (cytosol)

47892. MNXR182910_c
   Glyceride + Fatty acid <-> 1,2-Diacyl-sn-glycerol + H2O  (cytosol)

47893. MNXR179983_c
   1D-myo-inositol 1-phosphate + ADP + 1,2-Diacyl-sn-glycerol <-> Phosphatidylinositol + H2O  (cytosol)

47894. MNXR182929_c
   1D-myo-inositol 1-phosphate + 1,2-Diacyl-sn-glycerol <-> Phosphatidylinositol + H2O  (cytosol)

47895. MNXR182930_c
   Phosphatidylinositol + H2O <-> Carboxylic acid + a 1-acyl-sn-glycero-3-phospho-(1D-myo-inositol)  (cytosol)

47896. MNXR148176_c
   3-beta-D-galactosyl-sn-glycerol + 2 Carboxylic acid <-> MGDG + 2 H2O  (cytosol)

47897. MNXR148758_c
   acyl1->6Galbeta1->3acyl2Gro + Galbeta1->3acyl1Gro <-> 2 MGDG  (cytosol)

47898. MNXR173386_c
   3-beta-D-galactosyl-sn-glycerol + 2 Fatty acid <-> MGDG + 2 H2O  (cytosol)

47899. MNXR182964_c
   D-galactose + MGDG <-> 2,3-Di-O-acyl-1-O-(6-O-alpha-D-galactosyl-beta-D-galactosyl)-D- glycerol + H2O  (cytosol)

47900. MNXR182965_c
   2,3-Di-O-acyl-1-O-(6-O-alpha-D-galactosyl-beta-D-galactosyl)-D- glycerol + 1,2-Diacyl-sn-glycerol <-> 2 MGDG  (cytosol)

47901. MNXR149340_c
   3-(Acyloxy)acyl group of bacterial toxin + 2 H2O <-> 3-Hydroxyacyl group of bacterial toxin + 2 Carboxylic acid  (cytosol)

47902. MNXR149339_c
   3-(Acyloxy)acyl group of bacterial toxin + 2 H2O <-> 3-Hydroxyacyl group of bacterial toxin + 2 Fatty acid  (cytosol)

47903. MNXR182987_c
   3-(Acyloxy)acyl group of bacterial toxin + 2 H2O <-> 3-Hydroxyacyl group of bacterial toxin + 2 Fatty acid  (cytosol)

47904. MNXR173631_c
   Cardiolipin + H2O <-> 2-monolysocardiolipin + Fatty acid  (cytosol)

47905. MNXR173818_c
   2-Hydroxy fatty acid + H2O <-> H2O2 + Fatty acid  (cytosol)

47906. MNXR173819_c
   3-Hydroxy fatty acid + H2O <-> H2O2 + Fatty acid  (cytosol)

47907. MNXR180628_c
   NADH + O2 + Fatty acid <-> glycolate + NAD(+)  (cytosol)

47908. MNXR170875_c
   L-cysteinyl-[protein] + glycolate <-> S-(1-hydroxy-2-oxoethyl)-L-cysteinyl-[protein] + H2O  (cytosol)

47909. MNXR170878_c
   L-cysteinyl-[protein] + glyoxal <-> S-(1-hydroxy-2-oxoethyl)-L-cysteinyl-[protein]  (cytosol)

47910. MNXR170889_c
   H(+) + GTP + glycolate <-> N(2)-(1-hydroxy-2-oxoethyl)-GTP + H2O  (cytosol)

47911. MNXR170882_c
   GTP + glyoxal <-> N(2)-(1-hydroxy-2-oxoethyl)-GTP  (cytosol)

47912. MNXR170892_c
   H(+) + GDP + glycolate <-> N(2)-(1-hydroxy-2-oxoethyl)-GDP + H2O  (cytosol)

47913. MNXR170883_c
   GDP + glyoxal <-> N(2)-(1-hydroxy-2-oxoethyl)-GDP  (cytosol)

47914. MNXR170899_c
   a guanosine in RNA + glycolate <-> an N(2)-(1-hydroxy-2-oxoethyl)-guanosine in RNA + H2O  (cytosol)

47915. MNXR170896_c
   a guanosine in RNA + glyoxal <-> an N(2)-(1-hydroxy-2-oxoethyl)-guanosine in RNA  (cytosol)

47916. MNXR178530_c
   glycolate + G7546-MONOMER <-> MONOMER0-562  (cytosol)

47917. MNXR179345_c
   NADH + glycolate <-> glycolaldehyde + NAD(+)  (cytosol)

47918. MNXR165333_c
   ethylene glycol + 2 an oxidized cytochrome c550 <-> glycolaldehyde + 2 a reduced cytochrome c550  (cytosol)

47919. MNXR171125_c
   trimethylamine + glycolaldehyde + NAD(+) + H2O <-> H(+) + NADH + O2 + choline  (cytosol)

47920. MNXR162096_c
   1-4,7,10,13,16,19-docosahexaenoyl-2-6,9,12-octadecatrienoyl-sn-glycerol-3-phosphate + choline <-> Phosphatidylcholine(22:6(4Z,7Z,10Z,13Z,16Z,19Z)/18:3(6Z,9Z,12Z)) + H2O  (cytosol)

47921. MNXR162115_c
   1-9-hexadecenoyl-2-5,8,11,14-eicosatetraenoyl-sn-glycerol-3-phosphate + choline <-> Phosphatidylcholine(16:1(9Z)/20:4(5Z,8Z,11Z,14Z)) + H2O  (cytosol)

47922. MNXR162116_c
   1-9-hexadecenoyl-2-4,7,10,13,16,19-docosahexaenoyl-sn-glycerol-3-phosphate + choline <-> Phosphatidylcholine(16:1(9Z)/22:6(4Z,7Z,10Z,13Z,16Z,19Z)) + H2O  (cytosol)

47923. MNXR162117_c
   1-9-hexadecenoyl-2-5,8,11,14,17-eicosapentaenoyl-sn-glycerol-3-phosphate + choline <-> Phosphatidylcholine(16:1(9Z)/20:5(5Z,8Z,11Z,14Z,17Z)) + H2O  (cytosol)

47924. MNXR162119_c
   Phosphatidylcholine(16:1(9Z)/16:1(9Z)) + H2O <-> choline + 1,2-dihexadec-9-enoyl-sn-glycerol 3-phosphate  (cytosol)

47925. MNXR95564_c
   sulfaniumyl group + 1,2-dihexadec-9-enoyl-sn-glycerol 3-phosphate <-> Cis-hexadec-9-enoyl-[acyl-carrier protein] (n-C16:1) + 1-hexadec-9-enoyl-sn-glycerol 3-phosphate  (cytosol)

47926. MNXR158171_c
   R-3-hydroxypalmitoyl-acyl-carrierprotein- <-> Cis-hexadec-9-enoyl-[acyl-carrier protein] (n-C16:1) + H2O  (cytosol)

47927. MNXR94962_c
   CO2 + 3-oxo-cis-vacc-11-enoyl-[acyl-carrier protein] + sulfaniumyl group <-> carboxyacetyl-[acyl-carrier protein] + Cis-hexadec-9-enoyl-[acyl-carrier protein] (n-C16:1)  (cytosol)

47928. MNXR168145_c
   3-oxononanoyl-[ACP] + CO2 + CoA <-> heptanoyl-CoA + carboxyacetyl-[acyl-carrier protein]  (cytosol)

47929. MNXR189488_c
   diphosphate + heptanoyl-CoA + AMP <-> ATP + CoA + heptanoate  (cytosol)

47930. MNXR179523_c
   H2O2 + heptanoate <-> O2 + heptanal  (cytosol)

47931. MNXR182520_c
   benzoate + NADPH <-> NADP(+) + heptanal + H2O  (cytosol)

47932. MNXR170027_c
   (2E)-decenoyl-CoA + NADP(+) <-> H(+) + (2E,4E)-decadienoyl-CoA + NADPH  (cytosol)

47933. MNXR157314_c
   2 H(+) + (2E,4E)-decadienoyl-CoA + FADH2 <-> 4-Decenoyl Coenzyme A + FAD  (cytosol)

47934. MNXR157315_c
   (2E,4E)-decadienoyl-CoA + H2O2 <-> 4-Decenoyl Coenzyme A + O2  (cytosol)

47935. MNXR158670_c
   (2E,4E)-decadienoyl-CoA <-> 4-Decenoyl Coenzyme A  (cytosol)

47936. MNXR170037_c
   uridine(20) in tRNA + NADPH <-> 5,6-dihydrouridine(20) in tRNA + NADP(+)  (cytosol)

47937. MNXR170038_c
   NADH + uridine(20) in tRNA <-> 5,6-dihydrouridine(20) in tRNA + NAD(+)  (cytosol)

47938. MNXR168778_c
   9alpha-hydroxy-androst-4-ene-3,17-dione + NAD(+) + H2O <-> H(+) + NADH + androst-4-ene-3,17-dione + O2  (cytosol)

47939. MNXR187582_c
   formate + 3 Flavin + estrone + 4 H2O <-> 3 Reduced flavin + androst-4-ene-3,17-dione + 3 O2  (cytosol)

47940. MNXR186631_c
   4-methylthiobutanonitrile oxide + Flavin + H2O <-> 4-Methylthiobutanaldoxime + Reduced flavin + O2  (cytosol)

47941. MNXR176031_c
   2 H(+) + 4-methylthiobutanonitrile oxide + NADPH <-> NADP(+) + 4-Methylthiobutanaldoxime + H2O  (cytosol)

47942. MNXR170039_c
   uridine(20a) in tRNA + NADPH <-> 5,6-dihydrouridine(20a) in tRNA + NADP(+)  (cytosol)

47943. MNXR170040_c
   NADH + uridine(20a) in tRNA <-> 5,6-dihydrouridine(20a) in tRNA + NAD(+)  (cytosol)

47944. MNXR168780_c
   H(+) + NADH + 3-oxochola-1,4-dien-22-oate + O2 <-> 9alpha-hydroxy-3-oxochola-1,4-dien-22-oate + NAD(+) + H2O  (cytosol)

47945. MNXR168919_c
   H(+) + NADH + (6R)-2,2,6-trimethyl-1,4-cyclohexanedione <-> (4R)-hydroxy-(6R)-2,2,6-trimethylcyclohexanone + NAD(+)  (cytosol)

47946. MNXR168998_c
   2 H(+) + NADH + 11-cis-retinoate <-> 11-cis-retinal + NAD(+) + H2O  (cytosol)

47947. MNXR146230_c
   all-trans-retinal <-> 11-cis-retinal  (cytosol)

47948. MNXR146299_c
   11-cis-retinal <-> Rhodopsin + H2O  (cytosol)

47949. MNXR104028_c
   8 Photon (451 to 526 nm, blue/green) + 5 Rhodopsin <-> 5 Bathorhodopsin  (cytosol)

47950. MNXR153086_c
   Bathorhodopsin <-> Lumirhodopsin  (cytosol)

47951. MNXR145478_c
   Lumirhodopsin <-> Metarhodopsin  (cytosol)

47952. MNXR145576_c
   all-trans-retinal <-> Metarhodopsin + H2O  (cytosol)

47953. MNXR146300_c
   11-cis-retinal <-> Rhodopsin  (cytosol)

47954. MNXR146301_c
   11-cis-retinal <-> Rhodopsin  (cytosol)

47955. MNXR180949_c
   11-cis-retinal <-> Rhodopsin + H2O  (cytosol)

47956. MNXR148394_c
   11-cis-retinal <-> Iodopsin  (cytosol)

47957. MNXR148395_c
   11-cis-retinal <-> Iodopsin  (cytosol)

47958. MNXR134302_c
   all-trans-retinal <-> Iodopsin  (cytosol)

47959. MNXR176679_c
   2 H(+) + 2 NADH + 2 O2 + all-trans-beta-carotene <-> all-trans-retinal + 11-cis-retinal + 2 NAD(+) + 2 H2O  (cytosol)

47960. MNXR145577_c
   all-trans-retinal <-> Metarhodopsin  (cytosol)

47961. MNXR150578_c
   all-trans-retinal + (2E,4E,6E)-2,6-dimethylocta-2,4,6-trienedial <-> O2 + all-trans-8'-apo-beta-carotenal  (cytosol)

47962. MNXR114355_c
   2,6-dimethyldeca-2,4,6,8-tetraenedial + 13-apo-beta-carotenone <-> O2 + all-trans-8'-apo-beta-carotenal  (cytosol)

47963. MNXR122082_c
   8',10-diapocarotene-8',10-dial + beta-ionone <-> O2 + all-trans-8'-apo-beta-carotenal  (cytosol)

47964. MNXR150579_c
   retinal + (2E,4E,6E)-2,6-dimethylocta-2,4,6-trienedial <-> O2 + all-trans-8'-apo-beta-carotenal  (cytosol)

47965. MNXR176690_c
   2 all-trans-retinal + a reduced unknown two electron carrier <-> Acceptor + 15,15'-dihydroxy-beta-carotene  (cytosol)

47966. MNXR175599_c
   nitrite + Acceptor + H2O <-> a reduced unknown two electron carrier + nitrate  (cytosol)

47967. MNXR175615_c
   2 2-aminophenol + O2 + Acceptor <-> 2-aminophenoxazin-3-one + a reduced unknown two electron carrier + 2 H2O  (cytosol)

47968. MNXR106375_c
   4 2-aminophenol + 3 O2 <-> 2 2-aminophenoxazin-3-one + 6 H2O  (cytosol)

47969. MNXR175634_c
   phenylacetyl-CoA + Acceptor + 2 H2O <-> a reduced unknown two electron carrier + CoA + phenylglyoxylate  (cytosol)

47970. MNXR175781_c
   rhodopin + Acceptor <-> a reduced unknown two electron carrier + 1'-hydroxy-gamma-carotene  (cytosol)

47971. MNXR175878_c
   Ascorbate radical + a reduced unknown two electron carrier <-> L-ascorbate + Acceptor  (cytosol)

47972. MNXR176516_c
   L-dehydroascorbic acid + 2 Cytochromes-C-Reduced <-> 2 an oxidized c-type cytochrome + L-ascorbate  (cytosol)

47973. MNXR175600_c
   2 NO + 2 Cytochromes-C-Reduced <-> 2 an oxidized c-type cytochrome + nitrous oxide + H2O  (cytosol)

47974. MNXR175602_c
   nitrite + Cytochromes-C-Reduced <-> NO + an oxidized c-type cytochrome + H2O  (cytosol)

47975. MNXR137934_c
   nitrite + cytochrome-C-ox <-> NO + cytochrome-C-red + H2O  (cytosol)

47976. MNXR176474_c
   2 NO + a reduced pseudoazurin <-> 2 an oxidized pseudoazurin + nitrous oxide + H2O  (cytosol)

47977. MNXR132794_c
   nitrite + a reduced pseudoazurin <-> an oxidized pseudoazurin + nobelium + H2O  (cytosol)

47978. MNXR191437_c
   (S)-6-hydroxynicotine + a reduced pseudoazurin <-> an oxidized pseudoazurin + (S)-nicotine + H2O  (cytosol)

47979. MNXR191519_c
   2 nitric oxide + 2 a reduced pseudoazurin <-> 2 an oxidized pseudoazurin + nitrous oxide + H2O  (cytosol)

47980. MNXR191520_c
   2 NO + 2 a reduced pseudoazurin <-> 2 an oxidized pseudoazurin + nitrous oxide + H2O  (cytosol)

47981. MNXR176278_c
   2 an oxidized c-type cytochrome + N2 + H2O <-> 2 Cytochromes-C-Reduced + nitrous oxide  (cytosol)

47982. MNXR175694_c
   nitrite + an oxidized c-type cytochrome + H2O <-> Cytochromes-C-Reduced + nitrate  (cytosol)

47983. MNXR175981_c
   an oxidized c-type cytochrome + POLYVINYL-ALCOHOL <-> Cytochromes-C-Reduced + Oxidized-Polyvinyl-Alcohol  (cytosol)

47984. MNXR176225_c
   thiosulfate + 2 an oxidized c-type cytochrome + SoxZY-Proteins <-> 2 Cytochromes-C-Reduced + SoxZY-Thiocysteine-Sulfate  (cytosol)

47985. MNXR176227_c
   6 an oxidized c-type cytochrome + SoxZY-S-Thiocysteine + 3 H2O <-> 6 Cytochromes-C-Reduced + SoxZY-Thiocysteine-Sulfate  (cytosol)

47986. MNXR176434_c
   ethanol + an oxidized c-type cytochrome <-> Cytochromes-C-Reduced + acetaldehyde  (cytosol)

47987. MNXR176456_c
   arsenate + 2 Cytochromes-C-Reduced <-> 2 an oxidized c-type cytochrome + arsenite + H2O  (cytosol)

47988. MNXR176518_c
   2 an oxidized c-type cytochrome + Lupanine + H2O <-> 2 Cytochromes-C-Reduced + 17-Hydroxylupanine  (cytosol)

47989. MNXR176614_c
   L-galactono-1,4-lactone + 4 an oxidized c-type cytochrome <-> L-dehydroascorbic acid + 4 Cytochromes-C-Reduced  (cytosol)

47990. MNXR162474_c
   Monodehydroascorbate <-> L-dehydroascorbic acid  (cytosol)

47991. MNXR179369_c
   2 L-dehydroascorbic acid <-> 2 L-ascorbate + O2  (cytosol)

47992. MNXR176777_c
   2 Ascorbate radical + NADPH <-> NADP(+) + 2 L-ascorbate  (cytosol)

47993. MNXR170042_c
   uridine(20b) in tRNA + NADPH <-> 5,6-dihydrouridine(20b) in tRNA + NADP(+)  (cytosol)

47994. MNXR170041_c
   NADH + uridine(20b) in tRNA <-> 5,6-dihydrouridine(20b) in tRNA + NAD(+)  (cytosol)

47995. MNXR169003_c
   NADH + CO2 + zymosterone <-> 4alpha-carboxyzymosterol + NAD(+)  (cytosol)

47996. MNXR163820_c
   4alpha-methylzymosterol + 6 Ferrocytochrome b5 + 3 O2 <-> 6 Ferricytochrome b5 + 4alpha-carboxyzymosterol + 4 H2O  (cytosol)

47997. MNXR163405_c
   a (5Z,9Z,12Z)-octadecatrienoyl-containing glycerolipid + 2 Ferricytochrome b5 + 2 H2O <-> 2 Ferrocytochrome b5 + O2 + Linoleoyl-[glycerolipid]  (cytosol)

47998. MNXR163682_c
   (9Z)-octadecenoyl-CoA + 2 Ferrocytochrome b5 + O2 <-> (6Z,9Z)-Octadecadienoyl-CoA + 2 Ferricytochrome b5 + 2 H2O  (cytosol)

47999. MNXR163683_c
   (11Z)-eicosenoyl-CoA + 2 Ferrocytochrome b5 + O2 <-> 2 Ferricytochrome b5 + (8Z,11Z)-eicosadienoyl-CoA + 2 H2O  (cytosol)

48000. MNXR163684_c
   2 Ferricytochrome b5 + (5Z,8Z,11Z)-Icosatrienoyl-CoA + 2 H2O <-> 2 Ferrocytochrome b5 + O2 + (8Z,11Z)-eicosadienoyl-CoA  (cytosol)

48001. MNXR163686_c
   (8Z,11Z,14Z)-eicosatrienoyl-CoA + 2 Ferricytochrome b5 + 2 H2O <-> 2 Ferrocytochrome b5 + O2 + (11Z,14Z)-eicosadienoyl-CoA  (cytosol)

48002. MNXR163728_c
   2 Ferricytochrome b5 + a 1-[(17Z)-hexacos-17-enoyl]-2-acyl-phosphoglycerolipid + 2 H2O <-> 2 Ferrocytochrome b5 + O2 + a 1-hexacosanoyl-2-acyl-phosphoglycerolipid  (cytosol)

48003. MNXR163729_c
   2 Ferricytochrome b5 + a 1-[(15Z)-tetracos-15-enoyl]-2-acyl-phosphoglycerolipid + 2 H2O <-> 2 Ferrocytochrome b5 + O2 + a 1-tetracosanoyl-2-acyl-phosphoglycerolipid  (cytosol)

48004. MNXR163810_c
   4alpha-carboxy-stigmasta-7,24(24(1))-dien-3beta-ol + 6 Ferricytochrome b5 + 4 H2O <-> 6 Ferrocytochrome b5 + (Z)-24-ethylidenelophenol + 3 O2  (cytosol)

48005. MNXR187847_c
   2 FERRICYTOCHROME-B5 + a 1-[(17Z)-hexacos-17-enoyl]-2-acyl-phosphoglycerolipid + 2 H2O <-> 2 FERROCYTOCHROME-B5 + O2 + a 1-hexacosanoyl-2-acyl-phosphoglycerolipid  (cytosol)

48006. MNXR187592_c
   2 FERRICYTOCHROME-B5 + 4beta-methylzymosterol-4alpha-carbaldehyde + 2 H2O <-> 2 FERROCYTOCHROME-B5 + O2 + 4alpha-hydroxymethyl-4beta-methylzymosterol  (cytosol)

48007. MNXR187596_c
   4alpha-carboxy-4beta,14alpha-dimethyl-9beta,19-cyclo-5alpha-cholest-24-en-3beta-ol + 6 FERRICYTOCHROME-B5 + 4 H2O <-> cycloartenol + 6 FERROCYTOCHROME-B5 + 3 O2  (cytosol)

48008. MNXR182243_c
   2 NADH + cycloartenol <-> 2 NAD(+) + cycloartanol  (cytosol)

48009. MNXR169004_c
   NADH + CO2 + 4alpha-methyl-5alpha-cholest-8-en-3-one <-> 4alpha-carboxy-4beta-methyl-5alpha-cholest-8-en-3beta-ol + NAD(+)  (cytosol)

48010. MNXR179585_c
   NADH + 4alpha-hydroxyformyl-4beta-methyl-5alpha-cholest-8-en-3beta-ol + O2 <-> 4alpha-carboxy-4beta-methyl-5alpha-cholest-8-en-3beta-ol + NAD(+) + H2O  (cytosol)

48011. MNXR179586_c
   NADP(+) + 4alpha-carboxy-4beta-methyl-5alpha-cholest-8-en-3beta-ol + H2O <-> 4alpha-hydroxyformyl-4beta-methyl-5alpha-cholest-8-en-3beta-ol + O2 + NADPH  (cytosol)

48012. MNXR179583_c
   NADH + 4alpha-hydroxymethyl-4beta-methyl-5alpha-cholest-8-en-3beta-ol + O2 <-> 4alpha-hydroxyformyl-4beta-methyl-5alpha-cholest-8-en-3beta-ol + NAD(+)  (cytosol)

48013. MNXR179584_c
   NADP(+) + 4alpha-hydroxyformyl-4beta-methyl-5alpha-cholest-8-en-3beta-ol <-> 4alpha-hydroxymethyl-4beta-methyl-5alpha-cholest-8-en-3beta-ol + O2 + NADPH  (cytosol)

48014. MNXR179581_c
   NADH + 4,4-dimethyl-5alpha-cholest-8-en-3beta-ol + O2 <-> 4alpha-hydroxymethyl-4beta-methyl-5alpha-cholest-8-en-3beta-ol + NAD(+)  (cytosol)

48015. MNXR179582_c
   4,4-dimethyl-5alpha-cholest-8-en-3beta-ol + O2 + NADPH <-> NADP(+) + 4alpha-hydroxymethyl-4beta-methyl-5alpha-cholest-8-en-3beta-ol  (cytosol)

48016. MNXR170043_c
   5,6-dihydrouridine(47) in tRNA + NADP(+) <-> uridine(47) in tRNA + NADPH  (cytosol)

48017. MNXR170044_c
   5,6-dihydrouridine(47) in tRNA + NAD(+) <-> NADH + uridine(47) in tRNA  (cytosol)

48018. MNXR170045_c
   5,6-dihydrouridine(17) in tRNA + NADP(+) <-> uridine(17) in tRNA + NADPH  (cytosol)

48019. MNXR170046_c
   5,6-dihydrouridine(17) in tRNA + NAD(+) <-> NADH + uridine(17) in tRNA  (cytosol)

48020. MNXR170047_c
   5,6-dihydrouridine(16) in tRNA + NADP(+) <-> uridine(16) in tRNA + NADPH  (cytosol)

48021. MNXR170048_c
   5,6-dihydrouridine(16) in tRNA + NAD(+) <-> NADH + uridine(16) in tRNA  (cytosol)

48022. MNXR170071_c
   17beta-hydroxyandrost-4-ene-3,11-dione + NADP(+) <-> H(+) + androst-4-ene-3,11,17-trione + NADPH  (cytosol)

48023. MNXR193598_c
   H(+) + androst-4-ene-3,11,17-trione + NADPH <-> 5alpha-Androstane-3,11,17-trione + NADP(+)  (cytosol)

48024. MNXR193599_c
   11-oxodihydrotestosterone + NADP(+) <-> H(+) + 5alpha-Androstane-3,11,17-trione + NADPH  (cytosol)

48025. MNXR193601_c
   11beta-hydroxy-5alpha-androstanedione + NADP(+) <-> H(+) + 5alpha-Androstane-3,11,17-trione + NADPH  (cytosol)

48026. MNXR193608_c
   H(+) + NADH + 5alpha-Androstane-3,11,17-trione <-> 11-oxodihydrotestosterone + NAD(+)  (cytosol)

48027. MNXR193597_c
   11-oxodihydrotestosterone + NADP(+) <-> H(+) + 17beta-hydroxyandrost-4-ene-3,11-dione + NADPH  (cytosol)

48028. MNXR193585_c
   H(+) + 17beta-hydroxyandrost-4-ene-3,11-dione + NADPH <-> NADP(+) + 11beta,17beta-dihydroxyandrost-4-ene-3-one  (cytosol)

48029. MNXR170154_c
   7beta-hydroxy-3,12-dioxo-5beta-cholan-24-oate + NADP(+) <-> H(+) + dehydrocholate + NADPH  (cytosol)

48030. MNXR194345_c
   H(+) + dehydrocholate + NADPH <-> 7alpha-hydroxy-3,12-dioxo-5beta-cholanate + NADP(+)  (cytosol)

48031. MNXR170155_c
   3alpha,7beta-dihydroxy-12-oxo-5beta-cholan-24-oate + NADP(+) <-> H(+) + 7,12-dioxo-lithocholate + NADPH  (cytosol)

48032. MNXR194048_c
   H(+) + 7,12-dioxo-lithocholate + NADPH <-> NADP(+) + 3alpha,7alpha-dihydroxy-12-oxo-5beta-cholanate  (cytosol)

48033. MNXR170283_c
   NADP(+) + a (2R,3S,4S)-leucoanthocyanidin <-> NADPH + a (2R,3R)-dihydroflavonol  (cytosol)

48034. MNXR170366_c
   NADP(+) + a (2R,3S)-2-alkyl-3-hydroxyalkanoate <-> NADPH + an (R)-2-alkyl-3-oxoalkanoate  (cytosol)

48035. MNXR163562_c
   2 CoA + an (R)-2-alkyl-3-oxoalkanoate <-> 2 Acyl-CoA + H2O  (cytosol)

48036. MNXR150397_c
   CoA + O-Acyltropine <-> Acyl-CoA + Tropine  (cytosol)

48037. MNXR150399_c
   CoA + O-acylpseudotropine <-> Acyl-CoA + Tropine  (cytosol)

48038. MNXR163486_c
   CoA + 2-O-(6-O-Acyl-alpha-D-mannosyl)-6-O-alpha-D-mannosyl-1-phosphatidyl-1D-myo-inositol <-> Acyl-CoA + 2,6-Di-O-alpha-D-mannosyl-1-phosphatidyl-1D-myo-inositol  (cytosol)

48039. MNXR163487_c
   CoA + 2-O-(6-O-Acyl-alpha-D-mannosyl)-1-phosphatidyl-1D-myo-inositol <-> Acyl-CoA + 2-O-(alpha-D-Mannosyl)-1-phosphatidyl-1D-myo-inositol  (cytosol)

48040. MNXR163614_c
   Triacylated phosphatidyl-myo-inositol monomannoside + CoA <-> Phosphatidyl-myo-inositol monomannoside + Acyl-CoA  (cytosol)

48041. MNXR163615_c
   Phosphatidyl-myo-inositol dimannoside + GDP <-> Phosphatidyl-myo-inositol monomannoside + GDP-D-mannose  (cytosol)

48042. MNXR192808_c
   GDP + G13158 <-> G13156 + GDP-D-mannose  (cytosol)

48043. MNXR192807_c
   dTDP-beta-L-rhamnose + Alpha-D-galactosyl-diphospho-ditrans,octacis-undecaprenol <-> G13156 + dTDP  (cytosol)

48044. MNXR192813_c
   GDP + G13162 <-> G13156 + GDP-D-mannose  (cytosol)

48045. MNXR192809_c
   GDP + G13159 <-> Alpha-D-galactosyl-diphospho-ditrans,octacis-undecaprenol + GDP-D-mannose  (cytosol)

48046. MNXR192810_c
   GDP + G13160 <-> G13159 + GDP-D-mannose  (cytosol)

48047. MNXR192285_c
   dTDP-beta-L-rhamnose + GlcNAc-PP-C50 <-> H(+) + Rha-GlcNAc-P-P-C50 + dTDP  (cytosol)

48048. MNXR192811_c
   dTDP-beta-L-rhamnose + G13160 <-> G13154 + dTDP  (cytosol)

48049. MNXR192806_c
   acetyl-CoA + G13154 <-> G13155 + CoA  (cytosol)

48050. MNXR192812_c
   CDP + G13161 <-> G13155 + CDP-alpha-D-abequose  (cytosol)

48051. MNXR175244_c
   CDP + D-abequosyl-D-mannosyl-L-rhamnosyl-D-galactose-1-diphospholipid <-> CDP-alpha-D-abequose + alpha-D-Man-(1->4)-alpha-L-Rha-(1->3)-alpha-D-Gal-di-trans,octa-cis-undecaprenyl diphosphate  (cytosol)

48052. MNXR179219_c
   H(+) + NADH + CDP-4-dehydro-3,6-dideoxy-alpha-D-glucose <-> CDP-alpha-D-abequose + NAD(+)  (cytosol)

48053. MNXR184019_c
   CDP <-> CDP-alpha-D-abequose + alpha-D-Man-(1->4)-alpha-L-Rha-(1->3)-alpha-D-Gal-di-trans,octa-cis-undecaprenyl diphosphate  (cytosol)

48054. MNXR193464_c
   H(+) + CDP + alpha-D-Abe-(1->3)-alpha-L-Rha2OAc-(1->2)-alpha-D-Man-(1->2)-alpha-D-Man-(1->3)-alpha-D-Gal-di-trans,octa-cis-undecaprenyl diphosphate <-> alpha-L-2OAcRha-(1->2)-alpha-D-Man-(1->2)-alpha-D-Man-(1->3)-alpha-D-Gal-di-trans,octa-cis-undecaprenyl diphosphate + CDP-alpha-D-abequose  (cytosol)

48055. MNXR193475_c
   acetyl-CoA + alpha-L-Rha-(1->2)-alpha-D-Man-(1->2)-alpha-D-Man-(1->3)-alpha-D-Gal-di-trans,octa-cis-undecaprenyl diphosphate <-> alpha-L-2OAcRha-(1->2)-alpha-D-Man-(1->2)-alpha-D-Man-(1->3)-alpha-D-Gal-di-trans,octa-cis-undecaprenyl diphosphate + CoA  (cytosol)

48056. MNXR193465_c
   H(+) + CDP + alpha-D-Tyv-(1->3)-alpha-D-Man-(1->4)-alpha-L-Rha-(1->3)-alpha-D-Gal-di-trans,octa-cis-undecaprenyl diphosphate <-> alpha-D-Man-(1->4)-alpha-L-Rha-(1->3)-alpha-D-Gal-di-trans,octa-cis-undecaprenyl diphosphate + CDP-3,6-dideoxy-alpha-D-mannose  (cytosol)

48057. MNXR193468_c
   H(+) + CDP + alpha-D-Par-(1->3)-alpha-D-Man-(1->4)-alpha-L-Rha-(1->3)-alpha-D-Gal-PP-Und <-> CDP-alpha-D-paratose + alpha-D-Man-(1->4)-alpha-L-Rha-(1->3)-alpha-D-Gal-di-trans,octa-cis-undecaprenyl diphosphate  (cytosol)

48058. MNXR108770_c
   CDP-alpha-D-paratose <-> CDP-3,6-dideoxy-alpha-D-mannose  (cytosol)

48059. MNXR193467_c
   H(+) + CDP + alpha-D-Tyv-(1->3)-beta-D-Man-(1->4)-alpha-L-Rha-(1->3)-alpha-D-Gal-PP-Und <-> beta-D-Man-(1->4)-alpha-L-Rha-(1->3)-alpha-D-Gal-diphospho-di-trans,octa-cis-undecaprenol + CDP-3,6-dideoxy-alpha-D-mannose  (cytosol)

48060. MNXR182336_c
   H(+) + NADH + CDP-4-dehydro-3,6-dideoxy-alpha-D-glucose <-> CDP-alpha-D-paratose + NAD(+)  (cytosol)

48061. MNXR169255_c
   H(+) + NADH + 11-oxo-(5Z,8Z,12E,14Z)-eicosatetraenoate <-> (11R)-hydroxy-(5Z,8Z,12E,14Z)-eicosatetraenoate + NAD(+)  (cytosol)

48062. MNXR170119_c
   H(+) + sn-glycerol 3-phosphocholine + (11R)-hydroxy-(5Z,8Z,12E,14Z)-eicosatetraenoate <-> 2-[(11R)-hydroxy-(5Z,8Z,12E,14Z)-eicosatetraenoyl]-sn-glycero-3-phosphocholine + H2O  (cytosol)

48063. MNXR169277_c
   H(+) + NADH + 3-acetyl-3-devinylchlorophyllide a <-> 3-devinyl-3-(1-hydroxyethyl)chlorophyllide a + NAD(+)  (cytosol)

48064. MNXR191347_c
   chlorophyllide a + H2O <-> 3-devinyl-3-(1-hydroxyethyl)chlorophyllide a  (cytosol)

48065. MNXR169316_c
   H(+) + NADH + 14-oxo-(4Z,7Z,10Z,12E,16Z,19Z)-docosahexaenoate <-> 14-hydroxy-(4Z,7Z,10Z,12E,16Z,19Z)-docosahexaenoate + NAD(+)  (cytosol)

48066. MNXR169349_c
   H(+) + NADH + 18-oxo-resolvin E1 <-> resolvin E1 + NAD(+)  (cytosol)

48067. MNXR123765_c
   resolvin E1 <-> (7E,9E,11Z,14Z,18R,16E)-(5S,6S)-5,6-epoxyicosa-15-hydroxy-7,9,11,14,18-pentaenoate + H2O  (cytosol)

48068. MNXR164928_c
   (5S)-hydroperoxy-(18R)-hydroxy-(6E,8Z,11Z,14Z,16E)-eicosapentaenoate <-> (7E,9E,11Z,14Z,18R,16E)-(5S,6S)-5,6-epoxyicosa-15-hydroxy-7,9,11,14,18-pentaenoate + H2O  (cytosol)

48069. MNXR169471_c
   (5S,6S)-epoxy-(18R)-hydroxy-(7E,9E,11Z,14Z,16E)-eicosapentaenoate + H2O <-> resolvin E1  (cytosol)

48070. MNXR186270_c
   (5S)-hydroperoxy-(18R)-hydroxy-(6E,8Z,11Z,14Z,16E)-eicosapentaenoate + 2 a reduced unknown two electron carrier + O2 <-> resolvin E1 + 2 Acceptor + 2 H2O  (cytosol)

48071. MNXR187642_c
   H(+) + resolvin E1 <-> 5,6-Epoxy-18R-HEPE + H2O  (cytosol)

48072. MNXR175972_c
   3 a reduced unknown two electron carrier + 3 O2 + tricoumaroyl spermidine <-> N1,N5,N10-Tricaffeoyl spermidine + 3 Acceptor + 3 H2O  (cytosol)

48073. MNXR176062_c
   perchlorate + a reduced unknown two electron carrier <-> chlorite + Acceptor + 2 H2O  (cytosol)

48074. MNXR192189_c
   chlorite <-> O2 + chloride  (cytosol)

48075. MNXR172542_c
   7-Chloro-L-tryptophan + FAD + 2 H2O <-> FADH2 + O2 + chloride + L-tryptophan  (cytosol)

48076. MNXR173666_c
   trichloroethene + 2 H2O <-> formate + 3 chloride  (cytosol)

48077. MNXR171417_c
   2 H(+) + formate + phosphate <-> hydroxymethylphosphonate + O2  (cytosol)

48078. MNXR134521_c
   phosphonoformate <-> hydroxymethylphosphonate  (cytosol)

48079. MNXR173598_c
   2-hydroxyethylphosphonate <-> hydroxymethylphosphonate  (cytosol)

48080. MNXR172245_c
   2 H(+) + formate + NADPH <-> NADP(+) + formaldehyde + H2O  (cytosol)

48081. MNXR170368_c
   L-isoleucine-(+)-12-hydroxy-7-isojasmonate + NADP(+) + H2O <-> H(+) + O2 + NADPH + L-isoleucine-(+)-7-isojasmonate  (cytosol)

48082. MNXR116383_c
   H(+) + L-isoleucine-(+)-7-isojasmonate <-> (-)-Jasmonoyl-L-isoleucine  (cytosol)

48083. MNXR175770_c
   diphosphate + AMP + (-)-Jasmonoyl-L-isoleucine <-> ATP + L-isoleucine + jasmonate  (cytosol)

48084. MNXR158985_c
   L-aspartate + L-isoleucine <-> Isolecyl-Aspartate + H2O  (cytosol)

48085. MNXR159600_c
   L-isoleucine + 2 L-methionine <-> Methionyl-Methionyl-Isoleucine + 2 H2O  (cytosol)

48086. MNXR165442_c
   tRNA(Ile) + ATP + L-isoleucine <-> diphosphate + AMP + L-Isoleucyl-tRNA(Ile)  (cytosol)

48087. MNXR169689_c
   (9Z)-octadecenoate + L-isoleucine <-> N-(9Z-octadecenoyl)-L-isoleucine + H2O  (cytosol)

48088. MNXR169786_c
   (+)-7-isojasmonate + L-isoleucine <-> L-isoleucine-(+)-7-isojasmonate + H2O  (cytosol)

48089. MNXR170369_c
   H(+) + diphosphate + AMP + L-isoleucine-(+)-7-isojasmonate <-> ATP + (+)-7-isojasmonate + L-isoleucine  (cytosol)

48090. MNXR111485_c
   5 H(+) + (+)-7-isojasmonate + CoA <-> (+)-7-Isojasmonic acid CoA + H2O  (cytosol)

48091. MNXR121946_c
   (+)-7-isojasmonate <-> jasmonate  (cytosol)

48092. MNXR175773_c
   jasmonate + H2O <-> an 11-hydroxyjasmonate  (cytosol)

48093. MNXR182123_c
   jasmonate + H2O <-> (1R,2R)-12-hydroxyjasmonate  (cytosol)

48094. MNXR194710_c
   CO2 + succinate + (1R,2R)-12-hydroxyjasmonate <-> 2-oxoglutarate + jasmonate + O2  (cytosol)

48095. MNXR175984_c
   HIF-Alpha + 2-oxoglutarate + O2 <-> CO2 + 3-hydroxy-L-asparagine-HIF-Alpha + succinate  (cytosol)

48096. MNXR172861_c
   succinyl-CoA + 8-Azaguanosine-5'-diphosphate + phosphate <-> 2 H(+) + succinate + CoA + 8-Azaguanosine-5'-triphosphate  (cytosol)

48097. MNXR173056_c
   3 NADH + succinate + 4 ADP <-> 4 ATP + 2 acetaldehyde + 3 NAD(+)  (cytosol)

48098. MNXR173662_c
   ethanol + 2 an oxidized cytochrome cL <-> 2 Reduced cytochrome cL + acetaldehyde  (cytosol)

48099. MNXR182866_c
   2 Reduced cytochrome cL + formaldehyde <-> methanol + 2 an oxidized cytochrome cL  (cytosol)

48100. MNXR171922_c
   H(+) + (5Z,8Z,11Z,14Z)-eicosatetraenoate + methanol <-> 1-O-methyl-(5Z,8Z,11Z,14Z)-eicosatetraenoate + H2O  (cytosol)

48101. MNXR167980_c
   1-O-methyl (5Z,8Z,10E,12R,14Z)-hydroperoxyiecosatetraenoate <-> 1-O-methyl-(5Z,8Z,11Z,14Z)-eicosatetraenoate + O2  (cytosol)